Pyrimidine catabolism in Staphylococcus aureus M0663
Subsystem of AGORA2 Staphylococcus aureus M0663, a genome-scale metabolic model of Staphylococcus aureus M0663, version 2.01. It holds 8 reactions and 3 genes.

1. DCMP Deaminase (DCMPDA), EC 3.5.4.12
   dCMP + H2O + H+ <=> dUMP + Ammonium  (cytosol)
   Genes: B459_RS15510
   Rhea 22927; KEGG R01663; MetaNetX MNXR97185

2. 5-Nucleotidase (dUMP) (NTD1), EC 3.1.3.5, 3.1.3.89
   dUMP + H2O => Deoxyuridine + phosphate  (cytosol)
   Genes: B459_RS09465
   Rhea 29358; KEGG R02102; MetaNetX MNXR102028

3. 5-Nucleotidase (UMP) (NTD2), EC 3.1.3.5
   H2O + UMP => phosphate + Uridine  (cytosol)
   Genes: B459_RS09465
   Rhea 29362; KEGG R00963; MetaNetX MNXR102032

4. 5-Nucleotidase (dCMP) (NTD3), EC 3.1.3.5, 3.1.3.89
   dCMP + H2O => Deoxycytidine + phosphate  (cytosol)
   Genes: B459_RS09465
   Rhea 29366; KEGG R01664; MetaNetX MNXR102033

5. Deoxycytidine Deaminase (DCYTD), EC 3.5.4.5
   Deoxycytidine + H2O + H+ => Deoxyuridine + Ammonium  (cytosol)
   Genes: B459_RS15410
   Rhea 13436; KEGG R02485; MetaNetX MNXR97207

6. 5-Nucleotidase (CMP) (NTD4), EC 3.1.3.5, 3.1.3.91
   CMP + H2O => Cytidine + phosphate  (cytosol)
   Genes: B459_RS09465
   Rhea 29370; KEGG R00511; MetaNetX MNXR102034

7. Cytidine Deaminase (CYTD), EC 3.5.4.5
   Cytidine + H2O + H+ => Ammonium + Uridine  (cytosol)
   Genes: B459_RS15410
   Rhea 16072; KEGG R01878; MetaNetX MNXR97039

8. 5-Nucleotidase (dTMP) (NTD5), EC 3.1.3.35, 3.1.3.5, 3.1.3.89
   dTMP + H2O => phosphate + Thymidine  (cytosol)
   Genes: B459_RS09465
   Rhea 11083; KEGG R01569; MetaNetX MNXR102035